Transport, Outer Membrane Porin in an organism or community that the file does not name
Subsystem of NT5075 (franciscozorrilla/melanie_screen_GEMs), a genome-scale metabolic model of an organism or community that the file does not name. It holds 63 reactions and 2 genes.
The model file names no subsystems; reactions are grouped by the subsystem or pathway that their identifiers have in BiGG, VMH, KEGG or MetaCyc, so a group may be only a fragment of its pathway.

1. LalaDgluMdap (tripeptide) transport via diffusion (extracellular to periplasm) (3PEPTtex)
   L-alanine-D-glutamate-meso-2,6-diaminoheptanedioate [extracellular space] ⇌ L-alanine-D-glutamate-meso-2,6-diaminoheptanedioate [periplasm]

2. LalaDgluMdapDala (pentapeptide) transport via diffusion (extracellular to periplasm) (4PEPTtex)
   L-alanine-D-glutamate-meso-2,6-diaminoheptanedioate-D-alanine [extracellular space] ⇌ L-alanine-D-glutamate-meso-2,6-diaminoheptanedioate-D-alanine [periplasm]

3. N-Acetyl-D-glucosamine transport via diffusion (extracellular to periplasm) (ACGAtex)
   N-Acetyl-D-glucosamine [extracellular space] ⇌ N-Acetyl-D-glucosamine [periplasm]

4. Acetate transport via diffusion (extracellular to periplasm) (ACtex)
   Acetate [extracellular space] ⇌ Acetate [periplasm]
   Genes: NC_012778_1_759

5. Adenine transport via diffusion (extracellular to periplasm) (ADEtex)
   Adenine [extracellular space] ⇌ Adenine [periplasm]

6. GlcNAc-anhMurNAc transport via diffusion (extracellular to periplasm) (ANHGMtex)
   N-Acetyl-D-glucosamine(anhydrous)N-Acetylmuramic acid [extracellular space] ⇌ N-Acetyl-D-glucosamine(anhydrous)N-Acetylmuramic acid [periplasm]

7. L-arginine transport via diffusion (extracellular to periplasm) (ARGtex)
   L-Arginine [extracellular space] ⇌ L-Arginine [periplasm]

8. L-aspartate transport via diffusion (extracellular to periplasm) (ASPtex)
   L-Aspartate [extracellular space] ⇌ L-Aspartate [periplasm]

9. Butyrate transport via diffusion (extracellular to periplasm) (BUTtex)
   Butyrate (n-C4:0) [extracellular space] ⇌ Butyrate (n-C4:0) [periplasm]
   Genes: NC_012778_1_759

10. Calcium (Ca+2) transport via diffusion (extracellular to periplasm) (CA2tex), EC 3.6.3.8
   Calcium [extracellular space] ⇌ Calcium [periplasm]
   Genes: NC_012778_1_759

11. Cadmium (Cd+2) transport via diffusion (extracellular to periplasm) (CD2tex)
   Cadmium [extracellular space] ⇌ Cadmium [periplasm]
   Genes: NC_012778_1_759

12. Choline transport via diffusion (extracellular to periplasm) (CHLtex)
   Choline [extracellular space] ⇌ Choline [periplasm]

13. Chloride (Cl-1) transport via diffusion (extracellular to periplasm) (CLtex)
   Chloride [extracellular space] ⇌ Chloride [periplasm]
   Genes: NC_012778_1_759

14. CO2 transport via diffusion (extracellular to periplasm) (CO2tex)
   CO2 [extracellular space] ⇌ CO2 [periplasm]
   Genes: NC_012778_1_759

15. Cobalt (Co+2) transport via diffusion (extracellular to periplasm) (COBALT2tex)
   Co2+ [extracellular space] ⇌ Co2+ [periplasm]
   Genes: NC_012778_1_759

16. Copper (Cu+2) transport via diffusion (extracellular to periplasm) (CU2tex)
   Cu2+ [extracellular space] ⇌ Cu2+ [periplasm]
   Genes: NC_012778_1_759

17. D-Alanine transport via diffusion (extracellular to periplasm) (DALAtex)
   D-Alanine [extracellular space] ⇌ D-Alanine [periplasm]

18. D-arabinose transport via diffusion (extracellular to periplasm) (DARBtex)
   D Arabinose [extracellular space] ⇌ D Arabinose [periplasm]
   Genes: NC_012780_1_100

19. Decanoate transport via diffusion (extracellular to periplasm) (DCAtex)
   Decanoate (n-C10:0) [extracellular space] ⇌ Decanoate (n-C10:0) [periplasm]

20. Ethanol transport via diffusion (extracellular to periplasm) (ETOHtex)
   Ethanol [extracellular space] ⇌ Ethanol [periplasm]
   Genes: NC_012778_1_759

21. Iron (II) transport via diffusion (extracellular to periplasm) (FE2tex)
   Fe2+ [extracellular space] ⇌ Fe2+ [periplasm]
   Genes: NC_012778_1_759

22. Iron (III) transport via diffusion (extracellular to periplasm) (FE3tex)
   Fe3+ [extracellular space] ⇌ Fe3+ [periplasm]
   Genes: NC_012778_1_759

23. Formate transport via diffusion (extracellular to periplasm) (FORtex)
   Formate [extracellular space] ⇌ Formate [periplasm]
   Genes: NC_012778_1_759

24. D-galactose transport via diffusion (extracellular to periplasm) (GALtex)
   D-Galactose [extracellular space] ⇌ D-Galactose [periplasm]

25. D-galacturonate transport via diffusion (extracellular to periplasm) (GALURtex)
   D-Galacturonate [extracellular space] ⇌ D-Galacturonate [periplasm]
   Genes: NC_012778_1_759

26. D-glucuronat transport via diffusion (extracellular to periplasm) (GLCURtex)
   D-Glucuronate [extracellular space] ⇌ D-Glucuronate [periplasm]
   Genes: NC_012778_1_759

27. L-glutamate transport via diffusion (extracellular to periplasm) (GLUtex)
   L-Glutamate [extracellular space] ⇌ L-Glutamate [periplasm]

28. Glycerol-3-phosphate transport via diffusion (extracellular to periplasm) (GLYC3Ptex)
   Glycerol 3-phosphate [extracellular space] ⇌ Glycerol 3-phosphate [periplasm]

29. Glycerol transport via diffusion (extracellular to periplasm) (GLYCtex)
   Glycerol [extracellular space] ⇌ Glycerol [periplasm]
   Genes: NC_012778_1_759

30. H2O transport via diffusion (extracellular to periplasm) (H2Otex)
   H2O [extracellular space] ⇌ H2O [periplasm]
   Genes: NC_012778_1_759 (can also be spontaneous)

31. Hydrogen transport via diffusion (extracellular to periplasm) (H2tex)
   H2 [extracellular space] ⇌ H2 [periplasm]
   Genes: NC_012778_1_759

32. L-histidine transport via diffusion (extracellular to periplasm) (HIStex)
   L-Histidine [extracellular space] ⇌ L-Histidine [periplasm]

33. Proton transport via diffusion (extracellular to periplasm) (Htex)
   H+ [extracellular space] ⇌ H+ [periplasm]
   Genes: NC_012778_1_759

34. Hypoxanthine transport via diffusion (extracellular to periplasm) (HYXNtex)
   Hypoxanthine [extracellular space] ⇌ Hypoxanthine [periplasm]
   Genes: NC_012778_1_759

35. L-idonate transport via diffusion (extracellular to periplasm) (IDONtex)
   L-Idonate [extracellular space] ⇌ L-Idonate [periplasm]

36. L-isoleucine transport via diffusion (extracellular to periplasm) (ILEtex)
   L-Isoleucine [extracellular space] ⇌ L-Isoleucine [periplasm]
   Genes: NC_012778_1_759

37. Potassium transport via diffusion (extracellular to periplasm) (Ktex)
   Potassium [extracellular space] ⇌ Potassium [periplasm]
   Genes: NC_012778_1_759

38. L-leucine transport via diffusion (extracellular to periplasm) (LEUtex)
   L-Leucine [extracellular space] ⇌ L-Leucine [periplasm]
   Genes: NC_012778_1_759

39. L-lysine transport via diffusion (extracellular to periplasm) (LYStex)
   L-Lysine [extracellular space] ⇌ L-Lysine [periplasm]
   Genes: NC_012778_1_759

40. Methanol transport via diffusion (extracellular to periplasm) (MEOHtex)
   Methanol [extracellular space] ⇌ Methanol [periplasm]
   Genes: NC_012778_1_759

41. Magnesium (Mg+2) transport via diffusion (extracellular to periplasm) (MG2tex)
   Magnesium [extracellular space] ⇌ Magnesium [periplasm]
   Genes: NC_012778_1_759

42. Manganese (Mn+2) transport via diffusion (extracellular to periplasm) (MNtex)
   Mn2+ [extracellular space] ⇌ Mn2+ [periplasm]
   Genes: NC_012778_1_759

43. Molybdate transport via diffusion (extracellular to periplasm) (MOBDtex)
   Molybdate [extracellular space] ⇌ Molybdate [periplasm]
   Genes: NC_012778_1_759

44. Sodium transport via diffusion (extracellular to periplasm) (NAtex)
   Sodium [extracellular space] ⇌ Sodium [periplasm]
   Genes: NC_012778_1_759

45. Ammonia transport via diffusion (extracellular to periplasm) (NH4tex)
   Ammonium [extracellular space] ⇌ Ammonium [periplasm]
   Genes: NC_012778_1_759 (can also be spontaneous)

46. Nickel transport via diffusion (extracellular to periplasm) (NI2tex)
   Nickel [extracellular space] ⇌ Nickel [periplasm]
   Genes: NC_012778_1_759

47. Nitrite transport via diffusion (extracellular to periplasm) (NO2tex)
   Nitrite [extracellular space] ⇌ Nitrite [periplasm]
   Genes: NC_012778_1_759

48. Nitrate transport via diffusion (extracellular to periplasm) (NO3tex)
   Nitrate [extracellular space] ⇌ Nitrate [periplasm]
   Genes: NC_012778_1_759

49. Octanoate transport via diffusion (extracellular to periplasm) (OCTAtex)
   Octanoate (n-C8:0) [extracellular space] ⇌ Octanoate (n-C8:0) [periplasm]

50. Ornithine transport via diffusion (extracellular to periplasm) (ORNtex)
   Ornithine [extracellular space] ⇌ Ornithine [periplasm]

51. Phosphate transport via diffusion (extracellular to periplasm) (PItex)
   Phosphate [extracellular space] ⇌ Phosphate [periplasm]
   Genes: NC_012778_1_759

52. Propionate transport via diffusion (PPAtex)
   Propionate (n-C3:0) [extracellular space] ⇌ Propionate (n-C3:0) [periplasm]
   Genes: NC_012778_1_759

53. Putrescine transport via diffusion (extracellular to periplasm) (PTRCtex)
   Putrescine [extracellular space] ⇌ Putrescine [periplasm]

54. Pyruvate transport via diffusion (extracellular to periplasm) (PYRtex)
   Pyruvate [extracellular space] ⇌ Pyruvate [periplasm]
   Genes: NC_012778_1_759

55. Raffinose transport transport via diffusion extracellular to periplasm (RAFFtex)
   Raffinose [extracellular space] ⇌ Raffinose [periplasm]
   Genes: NC_012780_1_100

56. L-serine transport via diffusion (extracellular to periplasm) (SERtex)
   L-Serine [extracellular space] ⇌ L-Serine [periplasm]

57. Sulfite transport via diffusion (extracellular to periplasm) (SO3tex)
   Sulfite [extracellular space] ⇌ Sulfite [periplasm]
   Genes: NC_012778_1_759

58. Sulfate transport via diffusion (extracellular to periplasm) (SO4tex)
   Sulfate [extracellular space] ⇌ Sulfate [periplasm]
   Genes: NC_012778_1_759

59. L-threonine transport via diffusion (extracellular to periplasm) (THRtex)
   L-Threonine [extracellular space] ⇌ L-Threonine [periplasm]

60. Trehalose transport via diffusion (extracellular to periplasm) (TREtex)
   Trehalose [extracellular space] ⇌ Trehalose [periplasm]

61. Thiosulfate transport via diffusion (extracellular to periplasm) (TSULtex)
   Thiosulfate [extracellular space] ⇌ Thiosulfate [periplasm]
   Genes: NC_012778_1_759

62. L-valine transport via diffusion (extracellular to periplasm) (VALtex)
   L-Valine [extracellular space] ⇌ L-Valine [periplasm]
   Genes: NC_012778_1_759

63. Zinc (Zn+2) transport via diffusion (extracellular to periplasm) (Zn2tex)
   Zinc [extracellular space] ⇌ Zinc [periplasm]
   Genes: NC_012778_1_759